# Glycerophospholipid metabolism - Pseudomonas syringae pv. syringae B728a
KEGG pathway psb00564
Organism: Pseudomonas syringae pv. syringae B728a (Prokaryotes > Bacteria > other Gammaproteobacteria > Pseudomonas)
Genes are placed on KEGG's reference pathway by orthology. The organism may not use every step.
Class: Metabolism > Lipid metabolism

## Phosphatidylethanolamine (PE) biosynthesis, PA => PS => PE (module M00093, complete in this genome)
1. Phosphatidate => CDP-diacylglycerol. CTP + Phosphatidate <=> Diphosphate + CDP-diacylglycerol (R01799, EC 2.7.7.41). Catalysed by phosphatidate cytidylyltransferase: Psyr_1348.
2. CDP-diacylglycerol => Phosphatidylserine. CDP-diacylglycerol + L-Serine <=> CMP + Phosphatidylserine (R01800, EC 2.7.8.8). Catalysed by CDP-diacylglycerol---serine O-phosphatidyltransferase: Psyr_3244; CDP-diacylglycerol---serine O-phosphatidyltransferase: Psyr_0849.
3. Phosphatidylserine => Phosphatidylethanolamine. Phosphatidylserine <=> Phosphatidylethanolamine + CO2 (R02055, EC 4.1.1.65). Catalysed by phosphatidylserine decarboxylase: Psyr_0559.

## Further reactions
1,2-Diacyl-sn-glycerol => Phosphatidate. ATP + 1,2-Diacyl-sn-glycerol <=> ADP + Phosphatidate (R02240, EC 2.7.1.107). Catalysed by diacylglycerol kinase (ATP): Psyr_1385.
sn-Glycero-3-phosphocholine => sn-Glycerol 3-phosphate + Choline. sn-Glycero-3-phosphocholine + H2O <=> Choline + sn-Glycerol 3-phosphate (R01030, EC 3.1.4.46). Catalysed by glycerophosphoryl diester phosphodiesterase: Psyr_1902, Psyr_3242, Psyr_4506.
sn-Glycerol 3-phosphate <=> Glycerone phosphate. sn-Glycerol 3-phosphate + NAD+ <=> Glycerone phosphate + NADH + H+ (R00842, EC 1.1.1.94). Catalysed by glycerol-3-phosphate dehydrogenase (NAD(P)+): Psyr_2022.
1-Acyl-sn-glycerol 3-phosphate => Phosphatidate. Phosphatidate + CoA <=> 1-Acyl-sn-glycerol 3-phosphate + Acyl-CoA (R02241, EC 2.3.1.51). Catalysed by 1-acyl-sn-glycerol-3-phosphate acyltransferase: Psyr_0009.
sn-Glycerol 3-phosphate <=> Glycerone phosphate. sn-Glycerol 3-phosphate + NADP+ <=> Glycerone phosphate + NADPH + H+ (R00844, EC 1.1.1.94). Catalysed by glycerol-3-phosphate dehydrogenase (NAD(P)+): Psyr_2022.
sn-Glycerol 3-phosphate <=> Glycerone phosphate. sn-Glycerol 3-phosphate + FAD <=> Glycerone phosphate + FADH2 (R00848, EC 1.1.5.3). Catalysed by glycerol-3-phosphate dehydrogenase: Psyr_3907.
sn-Glycerol 3-phosphate => 1-Acyl-sn-glycerol 3-phosphate. sn-Glycerol 3-phosphate + Acyl-CoA <=> 1-Acyl-sn-glycerol 3-phosphate + CoA (R00851, EC 2.3.1.15). Catalysed by glycerol-3-phosphate O-acyltransferase: Psyr_1328.
sn-Glycerol 3-phosphate => 1-Acyl-sn-glycerol 3-phosphate. Acyl phosphate + sn-Glycerol 3-phosphate <=> 1-Acyl-sn-glycerol 3-phosphate + Orthophosphate (R12241, EC 2.3.1.275). Catalysed by acyl phosphate:glycerol-3-phosphate acyltransferase: Psyr_4637.
Ethanolamine <=> Acetaldehyde. Ethanolamine <=> Acetaldehyde + Ammonia (R00749, EC 4.3.1.7). Catalysed by ethanolamine ammonia-lyase large subunit: Psyr_0628; ethanolamine ammonia-lyase small subunit: Psyr_0627.
sn-Glycero-3-phosphoethanolamine => Ethanolamine + sn-Glycerol 3-phosphate. sn-Glycero-3-phosphoethanolamine + H2O <=> Ethanolamine + sn-Glycerol 3-phosphate (R01470, EC 3.1.4.46). Catalysed by glycerophosphoryl diester phosphodiesterase: Psyr_1902, Psyr_3242, Psyr_4506.
CDP-diacylglycerol => Phosphatidylglycerophosphate. CDP-diacylglycerol + sn-Glycerol 3-phosphate <=> CMP + Phosphatidylglycerophosphate (R01801, EC 2.7.8.5). Catalysed by CDP-diacylglycerol---glycerol-3-phosphate 3-phosphatidyltransferase: Psyr_2895.
Phosphatidylglycerol => Cardiolipin. Phosphatidylglycerol + Phosphatidylethanolamine <=> Cardiolipin + Ethanolamine (R11062, EC 2.7.8.-). Catalysed by cardiolipin synthase C: Psyr_0229.
CDP-diacylglycerol => Phosphatidylcholine. CDP-diacylglycerol + Choline <=> CMP + Phosphatidylcholine (R05794, EC 2.7.8.24). Catalysed by phosphatidylcholine synthase: Psyr_0866.

## Other genes on the map
Psyr_4738: phosphoethanolamine/phosphocholine phosphatase [K21830; EC 3.1.3.75]

## Modules complete in this genome
Phosphatidylethanolamine (PE) biosynthesis, PA => PS => PE (M00093)
